KBase model GCF_000013045.1: Nicotinate and nicotinamide metabolism
Organism: Salinibacter ruber DSM 13855
12 reactions and 13 genes.
The model file names no subsystems; reactions are grouped by the subsystem or pathway that their identifiers have in BiGG, VMH, KEGG or MetaCyc, so a group may be only a fragment of its pathway.

1. N-Ribosylnicotinamide:orthophosphate ribosyltransferase, EC 2.4.2.1
   Phosphate + N-Ribosylnicotinamide <=> H+ + Nicotinamide + Ribose 1-phosphate  (cytosol)
   Genes: SRU_0692 and SRU_2131
   KEGG R02294

2. Nicotinamide amidohydrolase, EC 3.5.1.19, 3.5.1.4
   H2O + Nicotinamide => NH3 + Niacin  (cytosol)
   Genes: SRU_1457
   KEGG R01268

3. Nicotinate D-ribonucleoside:orthophosphate ribosyltransferase, EC 2.4.2.1
   Phosphate + Nicotinate D-ribonucleoside <=> H+ + Niacin + Ribose 1-phosphate  (cytosol)
   Genes: SRU_0692 and SRU_2131
   KEGG R02295

4. Nicotinate D-ribonucleotide:diphosphate phosphoribosyltransferase, EC 2.4.2.11
   PPi + Nicotinate ribonucleotide <=> PRPP + Niacin  (cytosol)
   Genes: SRU_0348
   KEGG R01724

5. Nicotinate-nucleotide:pyrophosphate phosphoribosyltransferase (carboxylating), EC 2.4.2.19
   H+ + PRPP + Quinolinate => CO2 + PPi + Nicotinate ribonucleotide  (cytosol)
   Genes: SRU_1913
   KEGG R03348

6. ATP:nicotinamide-nucleotide adenylyltransferase, EC 2.7.7.1, 2.7.7.18
   ATP + Nicotinate ribonucleotide <=> PPi + Deamido-NAD  (cytosol)
   Genes: SRU_2072
   KEGG R03005

7. Deamido-NAD+:L-glutamine amido-ligase (AMP-forming), EC 6.3.5.1
   H2O + ATP + L-Glutamine + Deamido-NAD => NAD + PPi + AMP + L-Glutamate + 2 H+  (cytosol)
   Genes: SRU_0403
   KEGG R00257

8. deamido-NAD+:ammonia ligase (AMP-forming), EC 6.3.1.5, 6.3.5.1
   ATP + NH3 + Deamido-NAD => NAD + PPi + AMP + 2 H+  (cytosol)
   Genes: SRU_0403
   KEGG R00189

9. NADPH:NAD+ oxidoreductase (B-specific), EC 1.6.1.1, 1.6.1.2, 1.6.1.3
   NAD + NADPH <=> NADH + NADP  (cytosol)
   Genes: (SRU_2206 and SRU_2205) or SRU_2204
   KEGG R00112

10. ATP:NAD+ 2'-phosphotransferase, EC 2.7.1.23
   ATP + NAD <=> NADP + ADP + H+  (cytosol)
   Genes: SRU_1609
   KEGG R00104

11. L-aspartate:oxygen oxidoreductase, EC 1.4.3.16
   O2 + L-Aspartate => H2O2 + H+ + Iminoaspartate  (cytosol)
   Genes: SRU_1914
   KEGG R00481

12. glycerone phosphate:iminosuccinate alkyltransferase (cyclizing), EC 2.5.1.72
   Glycerone-phosphate + Iminoaspartate => 2 H2O + Phosphate + Quinolinate  (cytosol)
   Genes: SRU_1912
   KEGG R04292